One subsystem of Lactobacillus plantarum strain AG30 (Tjmoutinho/Lactobacillus), a genome-scale metabolic model of Lactiplantibacillus plantarum: 7 reactions and 6 genes.
The model file names no subsystems; reactions are grouped by the subsystem or pathway that their identifiers have in BiGG, VMH, KEGG or MetaCyc, so a group may be only a fragment of its pathway.

reaction | equation | compartment | EC | gene rule | PMID
UDP-N-acetylmuramoyl-L-alanyl-D-glutamate:L-lysine gamma-ligase (ADP-forming) | ATP + L-Lysine + UDP-N-acetylmuramoyl-L-alanyl-D-glutamate ⇌ ADP + Phosphate + H+ + UDP-N-acetylmuramoyl-L-alanyl-D-glutamyl-L-lysine | cytosol | 6.3.2.7 | 1590_._141_._peg_._899 | -
Undecaprenyl-diphosphate phosphohydrolase | H2O + Bactoprenyl diphosphate → Phosphate + 2 H+ + Undecaprenylphosphate | cytosol | 3.6.1.27 | 1590_._141_._peg_._1917 | -
UDPMurAc(oyl-L-Ala-D-gamma-Glu-L-Lys-D-Ala-D-Ala):undecaprenyl-phosphate phospho-N-acetylmuramoyl-pentapeptide-transferase | Undecaprenylphosphate + UDPMurAc(oyl-L-Ala-D-gamma-Glu-L-Lys-D-Ala-D-Ala) ⇌ UMP + MurAc(oyl-L-Ala-D-gamma-Glu-L-Lys-D-Ala-D-Ala)-diphospho- undecaprenol | cytosol | 2.7.8.13 | 1590_._141_._peg_._69 | -
UDP-N-acetylmuramoyl-L-alanyl-gamma-D-glutamyl-meso-2,6-diaminopimeloyl-D-alanyl-D-alanine:undecaprenyl-phosphate phospho-N-acetylmuramoyl-pentapeptide-transferase | Undecaprenylphosphate + UDP-N-acetylmuramoyl-L-alanyl-D-glutamyl-6-carboxy-L-lysyl-D-alanyl- D-alanine ⇌ UMP + Undecaprenyl-diphospho-N-acetylmuramoyl-L-alanyl-D-glutamyl-meso-2-6-diaminopimeloyl-D-alanyl-D-alanine | cytosol | 2.7.8.13 | 1590_._141_._peg_._69 | -
UDP-N-acetyl-D-glucosamine:undecaprenyl-diphospho-N-acetylmuramoyl-L-alanyl-gamma-D-glutamyl-meso-2,6-diaminopimeloyl-D-alanyl-D-alanine 4-beta-N-acetylglucosaminlytransferase | UDP-N-acetylglucosamine + Undecaprenyl-diphospho-N-acetylmuramoyl-L-alanyl-D-glutamyl-meso-2-6-diaminopimeloyl-D-alanyl-D-alanine ⇌ UDP + Undecaprenyl-diphospho-N-acetylmuramoyl--N-acetylglucosamine-L-ala-D-glu-meso-2-6-diaminopimeloyl-D-ala-D-ala | cytosol | 2.4.1.227 | 1590_._141_._peg_._67 | -
UDP-N-acetyl-D-glucosamine:N-acetyl-alpha-D-muramyl(oyl-L-Ala-gamma-D-Glu-L-Lys-D-Ala-D-Ala)-diphosphoundecaprenol 4-beta-N-acetylglucosaminlytransferase | UDP-N-acetylglucosamine + MurAc(oyl-L-Ala-D-gamma-Glu-L-Lys-D-Ala-D-Ala)-diphospho- undecaprenol ⇌ UDP + Undecaprenyl-diphospho-N-acetylmuramoyl-(N-acetylglucosamine)-L-alanyl-gamma-D-glutamyl-L-lysyl-D-alanyl-D-alanine | cytosol | 2.4.1.227 | 1590_._141_._peg_._67 | -
Undecaprenyl-diphospho-N-acetylmuramoyl-(N-acetylglucosamine)-L-alanyl-gamma-D-glutamyl-L-lysyl-D-alanyl-D-alanine:ammonia ligase (ADP-forming) | ATP + NH3 + Undecaprenyl-diphospho-N-acetylmuramoyl-(N-acetylglucosamine)-L-alanyl-gamma-D-glutamyl-L-lysyl-D-alanyl-D-alanine → ADP + Phosphate + H+ + Undecaprenyl-diphospho-N-acetylmuramoyl-(N-acetylglucosamine)-L-alanyl-D-isoglutaminyl-L-lysyl-D-alanyl-D-alanine | cytosol | 6.3.5.- | 1590_._141_._peg_._825 or 1590_._141_._peg_._910 | -

Genes: 1590_._141_._peg_._67, 1590_._141_._peg_._69, 1590_._141_._peg_._899, 1590_._141_._peg_._825, 1590_._141_._peg_._910, 1590_._141_._peg_._1917

Subsystem: Peptidoglycan biosynthesis